NAD Metabolism in an organism or community that the file does not name
Subsystem of SRR9205772.asm1 (Gibbons-Lab/2021_microbiome_course_data), a genome-scale metabolic model of an organism or community that the file does not name. It holds 5 reactions and 3 genes.
The model file names no subsystems; reactions are grouped by the subsystem or pathway that their identifiers have in BiGG, VMH, KEGG or MetaCyc, so a group may be only a fragment of its pathway.

reaction | equation | compartment | EC | gene rule | PMID
NADS2: Nicotinate-mononucleotide adenylyltransferase | ATP + Deamino-NAD+ + L-Glutamine + H2O -> AMP + L-Glutamate + H+ + NAD+ + Diphosphate | cytosol | 6.3.5.1 | k141_124_330 | -
NMNHYD: Nicotinamide ribonucleotide phosphohydrolase | H2O + NMN -> Phosphate + N Ribosylnicotinamide | cytosol | 3.1.3.-, 3.1.3.5 | k141_17_154 | -
PNP: Purine nucleoside phosphorylase | Phosphate + N Ribosylnicotinamide <-> H+ + Nicotinamide + Alpha-D-Ribose 1-phosphate | cytosol | 2.4.2.1 | k141_100_38 | -
NP1: Nucleotide phosphatase | H+ + Nicotinate + Alpha-D-Ribose 1-phosphate -> Nicotinate D-ribonucleoside + Phosphate | cytosol | 2.4.2.1 | k141_100_38 | -
NT5C: 5'-nucleotidase | H2O + Nicotinate D-ribonucleotide -> Nicotinate D-ribonucleoside + Phosphate | cytosol | 3.1.3.-, 3.1.3.5 | k141_17_154 | -